GCF_001423465 (apachecolab/GEM-Generation-Pipeline): Threonine and Lysine Metabolism
Organism: an organism or community that the file does not name
16 reactions and 23 genes.
The model file names no subsystems; reactions are grouped by the subsystem or pathway that their identifiers have in BiGG, VMH, KEGG or MetaCyc, so a group may be only a fragment of its pathway.

1. Aspartate kinase, EC 2.7.2.4
   L-Aspartate + ATP <=> 4-Phospho-L-aspartate + ADP  (cytosol)
   Genes: WP_056843769.1
   Rhea 23776, 23777; KEGG R00480; MetaNetX MNXR96085

2. Aspartate-semialdehyde dehydrogenase, EC 1.2.1.11
   L-Aspartate 4-semialdehyde + Nicotinamide adenine dinucleotide phosphate + Phosphate <=> 4-Phospho-L-aspartate + H+ + Nicotinamide adenine dinucleotide phosphate - reduced  (cytosol)
   Genes: WP_056843281.1 or WP_056843792.1
   Rhea 24284, 24285; KEGG R02291; MetaNetX MNXR96039

3. L-allo-threonine dehydrogenase, EC 1.1.1.381
   L-Allo-threonine + Nicotinamide adenine dinucleotide phosphate <=> L-2-Amino-3-oxobutanoate + H+ + Nicotinamide adenine dinucleotide phosphate - reduced  (cytosol)
   Genes: WP_049862013.1 or WP_056843017.1
   Rhea 30055, 30056; KEGG R10851; MetaNetX MNXR96121

4. Homoserine dehydrogenase (NADPH), EC 1.1.1.3
   L-Homoserine + Nicotinamide adenine dinucleotide phosphate <=> L-Aspartate 4-semialdehyde + H+ + Nicotinamide adenine dinucleotide phosphate - reduced  (cytosol)
   Genes: WP_056844213.1
   Rhea 15761, 15762; KEGG R01775; MetaNetX MNXR100734

5. Dihydrodipicolinate synthase
   L-Aspartate 4-semialdehyde + Pyruvate => 2,3-Dihydrodipicolinate + 2 H2O + H+  (cytosol)
   Genes: WP_056842968.1 or WP_056842976.1 or WP_056843897.1
   Rhea 14845, 14846; MetaNetX MNXR125801

6. Dihydrodipicolinate reductase (NADPH), EC 1.3.1.26
   2,3-Dihydrodipicolinate + H+ + Nicotinamide adenine dinucleotide phosphate - reduced => Nicotinamide adenine dinucleotide phosphate + 2,3,4,5-Tetrahydrodipicolinate  (cytosol)
   Genes: WP_056845240.1
   MetaNetX MNXR134418

7. Tetrahydrodipicolinate succinylase, EC 2.3.1.117
   H2O + Succinyl-CoA + 2,3,4,5-Tetrahydrodipicolinate => Coenzyme A + N-Succinyl-2-L-amino-6-oxoheptanedioate  (cytosol)
   Genes: WP_056843865.1
   Rhea 17325, 17326; KEGG R04365; MetaNetX MNXR104806

8. Succinyldiaminopimelate transaminase, EC 2.6.1.17
   2-Oxoglutarate + N-Succinyl-LL-2,6-diaminoheptanedioate <=> L-Glutamate + N-Succinyl-2-L-amino-6-oxoheptanedioate  (cytosol)
   Genes: WP_049862159.1 or WP_056843855.1 or WP_056844545.1
   Rhea 11960, 11961; KEGG R04475; MetaNetX MNXR104301

9. Homoserine kinase, EC 2.7.1.39
   ATP + L-Homoserine => ADP + H+ + O-Phospho-L-homoserine  (cytosol)
   Genes: WP_049860555.1
   Rhea 13985, 13986; KEGG R01771; MetaNetX MNXR100737

10. Threonine synthase, EC 4.2.3.1
   H2O + O-Phospho-L-homoserine => Phosphate + L-Threonine  (cytosol)
   Genes: WP_056844214.1
   Rhea 10840, 10841; KEGG R01466; MetaNetX MNXR104846

11. Threonine aldolase, EC 4.1.2.48, 4.1.2.5
   L-Threonine => Acetaldehyde + Glycine  (cytosol)
   Genes: WP_049861774.1 or WP_056843771.1
   Rhea 19625, 19626; KEGG R00751; MetaNetX MNXR104833

12. Succinyl-diaminopimelate desuccinylase, EC 3.5.1.18
   H2O + N-Succinyl-LL-2,6-diaminoheptanedioate => LL-2,6-Diaminoheptanedioate + Succinate  (cytosol)
   Genes: WP_049859651.1 or WP_056842652.1 or WP_056844248.1
   Rhea 22608, 22609; KEGG R02734; MetaNetX MNXR104300

13. Diaminopimelate epimerase, EC 5.1.1.7
   LL-2,6-Diaminoheptanedioate <=> Meso-2,6-Diaminoheptanedioate  (cytosol)
   Genes: WP_056844767.1
   Rhea 15393, 15394; KEGG R02735; MetaNetX MNXR97143

14. Diaminopimelate decarboxylase, EC 4.1.1.20
   Meso-2,6-Diaminoheptanedioate + H+ => CO2 + L-Lysine  (cytosol)
   Genes: WP_049860324.1
   Rhea 15101, 15102; KEGG R00451; MetaNetX MNXR97141

15. Lysine decarboxylase, EC 4.1.1.18
   H+ + L-Lysine => 1,5-Diaminopentane + CO2  (cytosol)
   Rhea 22352, 22353; KEGG R00462; MetaNetX MNXR101256

16. L-allo-Threonine Aldolase
   L-Allo-threonine => Acetaldehyde + Glycine  (cytosol)
   Genes: WP_049861774.1 or WP_056843771.1

Genes: WP_056843281.1, WP_056843792.1, WP_056843769.1, WP_049862013.1, WP_056843017.1, WP_049860324.1, WP_056844767.1, WP_056845240.1, WP_056842968.1, WP_056842976.1, WP_056843897.1, WP_056844213.1, WP_049860555.1, WP_049859651.1, WP_056842652.1, WP_056844248.1, WP_049862159.1, WP_056843855.1, WP_056844545.1, WP_056843865.1, WP_049861774.1, WP_056843771.1, WP_056844214.1